One subsystem of SRR9205971.asm1 (Gibbons-Lab/2021_microbiome_course_data), a genome-scale metabolic model of an organism or community that the file does not name: 46 reactions and 28 genes.
The model file names no subsystems; reactions are grouped by the subsystem or pathway that their identifiers have in BiGG, VMH, KEGG or MetaCyc, so a group may be only a fragment of its pathway.

1. 3-hydroxyacyl-[acyl-carrier-protein] dehydratase (n-C8:0), EC 2.3.1.-, 2.3.1.85, 2.3.1.86, 4.2.1.58, 4.2.1.59, 4.2.1.61
   (R)-3-Hydroxyoctanoyl-[acyl-carrier protein] -> H2O + Trans-Oct-2-enoyl-[acyl-carrier protein]  (cytosol)
   Genes: k141_39_10

2. Enoyl-[acyl-carrier-protein] reductase (NADH) (n-C8:0), EC 2.3.1.-
   H+ + Nicotinamide adenine dinucleotide - reduced + Trans-Oct-2-enoyl-[acyl-carrier protein] -> Nicotinamide adenine dinucleotide + Octanoyl-ACP (n-C8:0ACP)  (cytosol)
   Genes: k141_25_20

3. Fatty-acyl-ACP hydrolase, EC 3.1.2.21
   H2O + Octanoyl-ACP (n-C8:0ACP) -> Acyl carrier protein + H+ + Octanoate (n-C8:0)  (cytosol)

4. Acyl-[acyl-carrier-protein] synthetase  (n-C14:1), EC 6.2.1.20
   Acyl carrier protein + ATP + Tetradecenoate (n-C14:1) -> AMP + Diphosphate + Cis-tetradec-7-enoyl-[acyl-carrier protein] (n-C14:1)  (cytosol)
   Genes: k141_14_21 or k141_56_32

5. Acyl-[acyl-carrier-protein] synthetase  (n-C16:1)
   Acyl carrier protein + ATP + Hexadecenoate (n-C16:1) -> AMP + Cis-hexadec-9-enoyl-[acyl-carrier protein] (n-C16:1) + Diphosphate  (cytosol)
   Genes: k141_14_21 or k141_56_32

6. Acyl-[acyl-carrier-protein] synthetase  (n-C12:0), EC 6.2.1.
   Acyl carrier protein + ATP + Dodecanoate (n-C12:0) -> AMP + Dodecanoyl-ACP (n-C12:0ACP) + Diphosphate  (cytosol)
   Genes: k141_14_21 or k141_56_32

7. Acyl-[acyl-carrier-protein] synthetase  (n-C8:0), EC 6.2.1.
   Acyl carrier protein + ATP + Octanoate (n-C8:0) -> AMP + Octanoyl-ACP (n-C8:0ACP) + Diphosphate  (cytosol)
   Genes: k141_14_21 or k141_56_32

8. D-alanine-D-alanine ligase (reversible), EC 6.3.2.4
   2 D-Alanine + ATP <-> ADP + D-Alanyl-D-alanine + H+ + Phosphate  (cytosol)
   Genes: k141_32_34 or k141_64_164

9. UDP-N-acetylmuramoyl-L-alanyl-D-glutamyl-meso-2,6-diaminopimeloyl-D-alanyl-D-alanine synthetase, EC 6.3.2.10
   D-Alanyl-D-alanine + ATP + UDP-N-acetylmuramoyl-L-alanyl-D-gamma-glutamyl-meso-2,6-diaminopimelate -> ADP + H+ + Phosphate + UDP-N-acetylmuramoyl-L-alanyl-D-glutamyl-meso-2,6-diaminopimeloyl-D-alanyl-D-alanine  (cytosol)
   Genes: k141_13_14

10. Phospho-N-acetylmuramoyl-pentapeptide-transferase (meso-2,6-diaminopimelate), EC 2.7.8.13
   Undecaprenyl phosphate + UDP-N-acetylmuramoyl-L-alanyl-D-glutamyl-meso-2,6-diaminopimeloyl-D-alanyl-D-alanine -> Undecaprenyl-diphospho-N-acetylmuramoyl-L-alanyl-D-glutamyl-meso-2,6-diaminopimeloyl-D-alanyl-D-alanine + UMP  (cytosol)
   Genes: k141_40_131

11. UDP-N-acetylglucosamine-N-acetylmuramyl-(pentapeptide)pyrophosphoryl-undecaprenol N-acetylglucosamine transferase, EC 2.4.1.227
   UDP-N-acetyl-D-glucosamine + Undecaprenyl-diphospho-N-acetylmuramoyl-L-alanyl-D-glutamyl-meso-2,6-diaminopimeloyl-D-alanyl-D-alanine -> H+ + Undecaprenyl-diphospho-N-acetylmuramoyl-(N-acetylglucosamine)-L-ala-D-glu-meso-2,6-diaminopimeloyl-D-ala-D-ala + UDP  (cytosol)
   Genes: k141_37_28

12. Fatty-acid-CoA ligase (decanoate transport via vectoral Co-A coupling)
   ATP [cytosol] + Coenzyme A [cytosol] + Decanoate (n-C10:0) [periplasm] + H+ [periplasm] -> AMP [cytosol] + Decanoyl-CoA (n-C10:0CoA) [cytosol] + H+ [cytosol] + Diphosphate [cytosol]
   Genes: k141_16_28 or k141_1_140 or k141_56_32 or k141_64_73

13. Fatty-acid-CoA thioesterase (decanoate), EC 3.1.2.2
   Decanoyl-CoA (n-C10:0CoA) + H2O -> Coenzyme A + Decanoate (n-C10:0) + H+  (cytosol)

14. Fatty-acid-CoA ligase (dodecanoate transport via vectoral Co-A coupling)
   ATP [cytosol] + Coenzyme A [cytosol] + Dodecanoate (n-C12:0) [periplasm] + H+ [periplasm] -> AMP [cytosol] + Dodecanoyl-CoA (n-C12:0CoA) [cytosol] + H+ [cytosol] + Diphosphate [cytosol]
   Genes: k141_16_28 or k141_1_140 or k141_56_32 or k141_64_73

15. Fatty-acid-CoA thioesterase (dodecanoate), EC 3.1.2.2
   Dodecanoyl-CoA (n-C12:0CoA) + H2O -> Coenzyme A + Dodecanoate (n-C12:0) + H+  (cytosol)

16. Fatty-acid-CoA ligase (tetradecanoate transport via vectoral Co-A coupling)
   ATP [cytosol] + Coenzyme A [cytosol] + H+ [periplasm] + Tetradecanoate (n-C14:0) [periplasm] -> AMP [cytosol] + H+ [cytosol] + Diphosphate [cytosol] + Tetradecanoyl-CoA (n-C14:0CoA) [cytosol]
   Genes: k141_16_28 or k141_1_140 or k141_56_32 or k141_64_73

17. Fatty-acid-CoA thioesterase (tetradecanoate), EC 3.1.2.2
   H2O + Tetradecanoyl-CoA (n-C14:0CoA) -> Coenzyme A + H+ + Tetradecanoate (n-C14:0)  (cytosol)

18. Fatty-acid-CoA ligase (tetradecenoate transport via vectoral Co-A coupling)
   ATP [cytosol] + Coenzyme A [cytosol] + H+ [periplasm] + Tetradecenoate (n-C14:1) [periplasm] -> AMP [cytosol] + H+ [cytosol] + Diphosphate [cytosol] + Tetradecenoyl-CoA (n-C14:1CoA) [cytosol]
   Genes: k141_16_28 or k141_1_140 or k141_56_32 or k141_64_73

19. Fatty-acid-CoA thioesterase (tetradecenoate)
   H2O + Tetradecenoyl-CoA (n-C14:1CoA) -> Coenzyme A + H+ + Tetradecenoate (n-C14:1)  (cytosol)

20. Fatty-acid-CoA ligase (hexadecanoate transport via vectoral Co-A coupling)
   ATP [cytosol] + Coenzyme A [cytosol] + H+ [periplasm] + Hexadecanoate (n-C16:0) [periplasm] -> AMP [cytosol] + H+ [cytosol] + Palmitoyl-CoA (n-C16:0CoA) [cytosol] + Diphosphate [cytosol]
   Genes: k141_16_28 or k141_1_140 or k141_56_32 or k141_64_73

21. Fatty-acid-CoA thioesterase (hexadecanoate), EC 3.1.2.2, 3.1.2.22
   H2O + Palmitoyl-CoA (n-C16:0CoA) -> Coenzyme A + H+ + Hexadecanoate (n-C16:0)  (cytosol)

22. Fatty-acid-CoA ligase (hexadecenoate transport via vectoral Co-A coupling)
   ATP [cytosol] + Coenzyme A [cytosol] + H+ [periplasm] + Hexadecenoate (n-C16:1) [periplasm] -> AMP [cytosol] + H+ [cytosol] + Hexadecenoyl-CoA (n-C16:1CoA) [cytosol] + Diphosphate [cytosol]
   Genes: k141_16_28 or k141_1_140 or k141_56_32 or k141_64_73

23. Fatty-acid-CoA thioesterase (hexadecenoate)
   H2O + Hexadecenoyl-CoA (n-C16:1CoA) -> Coenzyme A + H+ + Hexadecenoate (n-C16:1)  (cytosol)

24. Fatty-acid-CoA ligase (octadecanoate transport via vectoral Co-A coupling)
   ATP [cytosol] + Coenzyme A [cytosol] + H+ [periplasm] + Octadecanoate (n-C18:0) [periplasm] -> AMP [cytosol] + H+ [cytosol] + Diphosphate [cytosol] + Stearoyl-CoA (n-C18:0CoA) [cytosol]
   Genes: k141_16_28 or k141_1_140 or k141_56_32 or k141_64_73

25. Fatty-acid-CoA thioesterase (octadecanoate), EC 3.1.2.2
   H2O + Stearoyl-CoA (n-C18:0CoA) -> Coenzyme A + H+ + Octadecanoate (n-C18:0)  (cytosol)

26. Fatty-acid-CoA ligase (octadecenoate transport via vectoral Co-A coupling)
   ATP [cytosol] + Coenzyme A [cytosol] + H+ [periplasm] + Octadecenoate (n-C18:1) [periplasm] -> AMP [cytosol] + H+ [cytosol] + Octadecenoyl-CoA (n-C18:1CoA) [cytosol] + Diphosphate [cytosol]
   Genes: k141_16_28 or k141_1_140 or k141_56_32 or k141_64_73

27. Fatty-acid-CoA thioesterase (octadecenoate)
   H2O + Octadecenoyl-CoA (n-C18:1CoA) -> Coenzyme A + H+ + Octadecenoate (n-C18:1)  (cytosol)

28. Fatty-acid-CoA ligase (hexanoate transport via vectoral Co-A coupling)
   ATP [cytosol] + Coenzyme A [cytosol] + H+ [periplasm] + Hexanoate (n-C6:0) [periplasm] -> AMP [cytosol] + H+ [cytosol] + Hexanoyl-CoA (n-C6:0CoA) [cytosol] + Diphosphate [cytosol]
   Genes: k141_16_28 or k141_1_140 or k141_56_32 or k141_64_73

29. Fatty-acid-CoA thioesterase (hexanoate)
   H2O + Hexanoyl-CoA (n-C6:0CoA) -> Coenzyme A + H+ + Hexanoate (n-C6:0)  (cytosol)

30. Fatty-acid-CoA ligase (octanoate transport via vectoral Co-A coupling)
   ATP [cytosol] + Coenzyme A [cytosol] + H+ [periplasm] + Octanoate (n-C8:0) [periplasm] -> AMP [cytosol] + H+ [cytosol] + Octanoyl-CoA (n-C8:0CoA) [cytosol] + Diphosphate [cytosol]
   Genes: k141_16_28 or k141_1_140 or k141_56_32 or k141_64_73

31. Fatty-acid-CoA thioesterase (octanoate)
   H2O + Octanoyl-CoA (n-C8:0CoA) -> Coenzyme A + H+ + Octanoate (n-C8:0)  (cytosol)

32. Glucosamine-1-phosphate N-acetyltransferase, EC 2.3.1.157, 2.3.1.4
   Acetyl-CoA + D-Glucosamine 1-phosphate -> N-Acetyl-D-glucosamine 1-phosphate + Coenzyme A + H+  (cytosol)
   Genes: k141_33_7

33. UDP-N-acetylglucosamine diphosphorylase, EC 2.7.7.23
   N-Acetyl-D-glucosamine 1-phosphate + H+ + UTP -> Diphosphate + UDP-N-acetyl-D-glucosamine  (cytosol)
   Genes: k141_33_7

34. UDP-N-acetylglucosamine 1-carboxyvinyltransferase, EC 2.5.1.7
   Phosphoenolpyruvate + UDP-N-acetyl-D-glucosamine -> Phosphate + UDP-N-acetyl-3-O-(1-carboxyvinyl)-D-glucosamine  (cytosol)
   Genes: k141_38_99

35. UDP-N-acetylenolpyruvoylglucosamine reductase, EC 1.3.1.98
   H+ + Nicotinamide adenine dinucleotide phosphate - reduced + UDP-N-acetyl-3-O-(1-carboxyvinyl)-D-glucosamine -> Nicotinamide adenine dinucleotide phosphate + UDP-N-acetylmuramate  (cytosol)
   Genes: k141_28_58

36. UDP-N-acetylmuramoyl-L-alanine synthetase, EC 6.3.2.8
   L-Alanine + ATP + UDP-N-acetylmuramate -> ADP + H+ + Phosphate + UDP-N-acetylmuramoyl-L-alanine  (cytosol)
   Genes: k141_37_27

37. UDP-N-acetylmuramoyl-L-alanyl-D-glutamate synthetase, EC 6.3.2.9
   ATP + D-Glutamate + UDP-N-acetylmuramoyl-L-alanine -> ADP + H+ + Phosphate + UDP-N-acetylmuramoyl-L-alanyl-D-glutamate  (cytosol)
   Genes: k141_40_130

38. UDP-N-acetylmuramoyl-L-alanyl-D-glutamyl-meso-2,6-diaminopimelate synthetase, EC 6.3.2.13
   Meso-2,6-Diaminoheptanedioate + ATP + UDP-N-acetylmuramoyl-L-alanyl-D-glutamate -> ADP + H+ + Phosphate + UDP-N-acetylmuramoyl-L-alanyl-D-gamma-glutamyl-meso-2,6-diaminopimelate  (cytosol)
   Genes: k141_40_132

39. UTP-glucose-1-phosphate uridylyltransferase (irreversible), EC 2.7.7.64, 2.7.7.9
   D-Glucose 1-phosphate + H+ + UTP -> Diphosphate + UDPglucose  (cytosol)
   Genes: k141_48_1

40. Glutamine-fructose-6-phosphate transaminase, EC 2.6.1.16
   D-Fructose 6-phosphate + L-Glutamine -> D-Glucosamine 6-phosphate + L-Glutamate  (cytosol)
   Genes: k141_64_18

41. Phosphoglucosamine mutase, EC 5.4.2.10
   D-Glucosamine 1-phosphate <-> D-Glucosamine 6-phosphate  (cytosol)
   Genes: k141_64_188 or k141_64_22

42. Glutamate racemase, EC 5.1.1.3
   D-Glutamate <-> L-Glutamate  (cytosol)
   Genes: k141_65_68

43. Mannose-1-phosphate guanylyltransferase (GDP), EC 2.7.7.22
   GDP + H+ + D-Mannose 1-phosphate -> GDP-D-mannose + Phosphate  (cytosol)
   Genes: k141_13_12 or k141_48_1

44. Myo-inositol 1-phosphatase, EC 3.1.3.25
   H2O + 1D-myo-Inositol 1-phosphate -> Myo-Inositol + Phosphate  (cytosol)
   Genes: k141_12_34 or k141_64_19

45. Undecaprenyl-diphosphatase
   H2O + Undecaprenyl diphosphate -> H+ + Phosphate + Undecaprenyl phosphate  (cytosol)
   Genes: k141_32_94 or k141_37_13

46. Undecaprenyl-diphosphatase (periplasm)
   H2O + Undecaprenyl diphosphate -> H+ + Phosphate + Undecaprenyl phosphate  (extracellular space)
   Genes: k141_37_13

Genes: k141_39_10, k141_14_21, k141_56_32, k141_32_34, k141_64_164, k141_25_20, k141_16_28, k141_1_140, k141_64_73, k141_33_7, k141_48_1, k141_64_18, k141_65_68, k141_13_12, k141_12_34, k141_64_19, k141_40_131, k141_64_188, k141_64_22, k141_40_132, k141_38_99, k141_37_28, k141_40_130, k141_37_27, k141_28_58, k141_32_94, k141_37_13, k141_13_14

Subsystem: Cell Envelope Biosynthesis